One subsystem of unknown_taxon_SEED_model (freiburgermsu/CommScores), a genome-scale metabolic model of an organism or community that the file does not name: 6 reactions and 8 genes.
The model file names no subsystems; reactions are grouped by the subsystem or pathway that their identifiers have in BiGG, VMH, KEGG or MetaCyc, so a group may be only a fragment of its pathway.

1. Butanoyl-CoA:acetate CoA-transferase, EC 2.8.3.8
   Acetate + Butyryl-CoA -> Acetyl-CoA + Butyrate  (cytosol)
   Genes: RP2_S7_assembly.RAST.CDS.1635 or RP2_S7_assembly.RAST.CDS.1635

2. Malate NAD plus oxidoreductase decarboxylating, EC 1.1.1.83
   NAD + D-Malate -> NADH + CO2 + Pyruvate  (cytosol)
   Genes: RP2_S7_assembly.RAST.CDS.3847 or RP2_S7_assembly.RAST.CDS.3847_mRNA

3. Acetoacetate:CoA ligase (AMP-forming), EC 6.2.1.16
   ATP + CoA + Acetoacetate -> PPi + AMP + H+ + Acetoacetyl-CoA  (cytosol)
   Genes: RP2_S7_assembly.RAST.CDS.1841 or RP2_S7_assembly.RAST.CDS.1841_mRNA

4. R Butane 2 3 diol NAD plus oxidoreductase, EC 1.1.1.4
   NAD + BDOH <-> NADH + H+ + (-)-acetoin  (cytosol)
   Genes: RP2_S7_assembly.RAST.CDS.1129

5. RXN-11035, EC 1.1.1.4
   NAD + (R,S)-2,3-butanediol <-> NADH + H+ + (-)-acetoin  (cytosol)
   Genes: RP2_S7_assembly.RAST.CDS.1129

6. S 2 Hydroxy 2 methyl 3 oxobutanoate carboxy lyase, EC 4.1.1.5
   H+ + (2S)-2-hydroxy-2-methyl-3-oxobutanoate -> CO2 + (-)-acetoin  (cytosol)
   Genes: RP2_S7_assembly.RAST.CDS.1127 or RP2_S7_assembly.RAST.CDS.1127_mRNA

Genes: RP2_S7_assembly.RAST.CDS.1635, RP2_S7_assembly.RAST.CDS.3847, RP2_S7_assembly.RAST.CDS.3847_mRNA, RP2_S7_assembly.RAST.CDS.1841, RP2_S7_assembly.RAST.CDS.1841_mRNA, RP2_S7_assembly.RAST.CDS.1129, RP2_S7_assembly.RAST.CDS.1127, RP2_S7_assembly.RAST.CDS.1127_mRNA

Subsystem: Butanoate metabolism